Aminobenzoate degradation in Pyrococcus kodakaraensis (strain ATCC BAA-918 / JCM 12380 / KOD1)
Subsystem of Path2Models BMID000000140916, a genome-scale metabolic model of Pyrococcus kodakaraensis (strain ATCC BAA-918 / JCM 12380 / KOD1). It holds 2 reactions and 2 genes.
The model assigns no subsystems; reactions are grouped by the KEGG pathway of their KEGG reaction, so a group may be only a fragment of its pathway. Arrows are two-way because the pipeline did not curate directions.

1. 4-Nitrophenyl phosphate phosphohydrolase (MNXR6332_i), EC 3.1.3.1, 3.1.3.2, 3.1.3.41
   H2O + 4-nitrophenyl phosphate <-> H(+) + 4-nitrophenolate + phosphate  (intracellular)
   Genes: TK_RS08670
   KEGG R03024

2. Benzoyl phosphate phosphohydrolase (MNXR59251_i), EC 3.6.1.7
   H2O + Benzoyl phosphate <-> 2 H(+) + benzoate + phosphate  (intracellular)
   Genes: TK_RS10180
   KEGG R01421